A KEGG organism pathway
Organism: Spiroplasma sp. TU-14 (Prokaryotes > Bacteria > Mycoplasmatota > Spiroplasma)
Genes are placed on KEGG's reference pathway by orthology. The organism may not use every step.

Genes:
* STU14_v1c04300: single-stranded DNA-binding protein [K03111]
* ssbA (STU14_v1c00230): single-strand DNA-binding protein [K03111]
* recO (STU14_v1c03410): DNA repair protein recO [K03584]
* recR (STU14_v1c00080): recombination protein RecR [K06187]
* recA (STU14_v1c05280): recombinase A [K03553]
* polA (STU14_v1c10290): DNA polymerase I [K02335; EC 2.7.7.7]
* ruvA (STU14_v1c06040): Holliday junction ATP-dependent DNA helicase RuvA [K03550]
* ruvB (STU14_v1c06030): Holliday junction DNA helicase RuvB [K03551; EC 5.6.2.4]
* recD (STU14_v1c04400): exodeoxyribonuclease V alpha subunit [K03581; EC 3.1.11.5]
* dnaE (STU14_v1c08390): DNA polymerase III subunit alpha [K02337; EC 2.7.7.7]
* polC (STU14_v1c03390): DNA polymerase III subunit alpha (PolC) [K03763; EC 2.7.7.7]
* dnaN (STU14_v1c00020): DNA polymerase III subunit beta [K02338; EC 2.7.7.7]
* dnaX (STU14_v1c00070): DNA polymerase III subunits gamma and tau [K02343; EC 2.7.7.7]
* holA (STU14_v1c01080): DNA polymerase III subunit delta [K02340; EC 2.7.7.7]
* holB (STU14_v1c00100): DNA polymerase III subunit delta' [K02341; EC 2.7.7.7]

The pathway described above: Homologous recombination - Spiroplasma sp. TU-14
KEGG pathway spit03440
Class: Genetic Information Processing > Replication and repair
